1750.7 (emmamglass/ProbioticsAndWomensHealth): Folate biosynthesis
Organism: Arachnia propionica
13 reactions and 15 genes.
The model file names no subsystems; reactions are grouped by the subsystem or pathway that their identifiers have in BiGG, VMH, KEGG or MetaCyc, so a group may be only a fragment of its pathway.
Identifiers like ppc:HMPREF9154_0821 are KEGG genes, often of other species, which seem to stand in for this genome's matching genes.

1. Molybdenum Cofactor Biosynthesis Protein 1 (rxn24829_c), EC 4.1.99.18
   H2O + GTP => 8-amino-2,12,12-trihydroxy-4,4a,5a,6,9,10,11,11a,12,12a-decahydro-[1,3,2]dioxaphosphinino[4',5':5,6]pyrano[3,2-g]pteridine 2-oxide + PPi + H+  (cytosol)
   Genes: ppc:HMPREF9154_0821 or noy:EXE57_01450 or mtuh:I917_06110

2. Aminodeoxychorismate Synthase (rxn20499_c), EC 2.6.1.85
   L-Glutamine + Chorismate <=> ADC + L-Glutamate  (cytosol)
   Genes: ppc:HMPREF9154_2736 or rha:RHA1_ro06665 or rsa:RSal33209_1025

3. Tetrahydromethanopterin:Alpha-L-Glutamate Ligase (Adp-Forming) (rxn10543_c), EC 6.3.2.33
   H4MPT + ATP + L-Glutamate => tetrahydrosarcinapterin + ADP + Phosphate + H+  (cytosol)
   Genes: mlg:CWB41_06050 or lpav:PLANPX_1004

4. 7,8-dihydrofolate synthetase (rxn19488_c), EC 6.3.2.12, 6.3.2.17
   Dihydropteroate + ATP + L-Glutamate => ADP + Phosphate + H+ + Dihydrofolate  (cytosol)
   Genes: ppc:HMPREF9154_1830

5. Gtp 8,9-Hydrolase (rxn00302_c), EC 3.5.4.16
   H2O + GTP => Formamidopyrimidine nucleoside triphosphate + H+  (cytosol)
   Genes: ppc:HMPREF9154_0421

6. Formamidopyrimidine Nucleoside Triphosphate Amidohydrolase (rxn03419_c), EC 3.5.4.16
   H2O + Formamidopyrimidine nucleoside triphosphate <=> 2,5-Diaminopyrimidine nucleoside triphosphate + Formate + H+  (cytosol)
   Genes: ppc:HMPREF9154_0421

7. 2,5-Diaminopyrimidine Nucleoside Triphosphate Mutase (rxn03421_c), EC 3.5.4.16
   2,5-Diaminopyrimidine nucleoside triphosphate <=> 2,5-Diamino-6-(5'-triphosphoryl-3',4'-trihydroxy-2'-oxopentyl)- amino-4-oxopyrimidine  (cytosol)
   Genes: ppc:HMPREF9154_0421

8. 2-Amino-4-Hydroxy-6-(Erythro-1,2,3-Trihydroxypropyl) Dihydropteridine Triphosphate Hydrolase (rxn03174_c), EC 3.5.4.16
   2,5-Diamino-6-(5'-triphosphoryl-3',4'-trihydroxy-2'-oxopentyl)- amino-4-oxopyrimidine => H2O + 7,8-Dihydroneopterin 3'-triphosphate  (cytosol)
   Genes: ppc:HMPREF9154_0421

9. 2-Amino-4-Hydroxy-6-(Erythro-1,2,3-Trihydroxypropyl) Dihydropteridine Triphosphate Phosphohydrolase (Alkaline Optimum) (rxn03167_c), EC 3.1.3.1
   7,8-Dihydroneopterin 3'-triphosphate + 3 H2O => Dihydroneopterin + 3 Phosphate + 2 H+  (cytosol)
   Genes: llm:llmg_1854 or oac:Oscil6304_5460

10. Dihydroneopterin Aldolase (rxn30368_c), EC 4.1.2.25
   Dihydroneopterin <=> Glycolaldehyde + 6-hydroxymethyl dihydropterin  (cytosol)
   Genes: tfl:RPIT_01580

11. 2-amino-4-hydroxy-6-hydroxymethyldihydropteridine diphosphokinase (rxn30396_c), EC 2.7.6.3
   ATP + 6-hydroxymethyl dihydropterin <=> 2-Amino-4-hydroxy-6-hydroxymethyl-7-8-dihydropteridinediphosphate + AMP + 2 H+  (cytosol)
   Genes: ppc:HMPREF9154_0424

12. (2-amino-4-hydroxy-7,8-dihydropteridin-6-yl)methyl-diphosphate:4-aminobenzoate 2-amino-4-hydroxydihydropteridine-6-methenyltransferase (rxn30380_c), EC 2.5.1.15
   ABEE + 2-Amino-4-hydroxy-6-hydroxymethyl-7-8-dihydropteridinediphosphate => PPi + Dihydropteroate  (cytosol)
   Genes: ppc:HMPREF9154_0422

13. 2-Amino-4-hydroxy-6-hydroxymethyl-7,8-dihydropteridine:4- (rxn30369_c), EC 2.5.1.15
   ABEE + 6-hydroxymethyl dihydropterin <=> H2O + Dihydropteroate  (cytosol)
   Genes: ppc:HMPREF9154_0422